KBase model GCF_000577895.1: Inorganic Ion Transport and Metabolism
Organism: Clostridium bornimense
8 reactions and 17 genes.
The model file names no subsystems; reactions are grouped by the subsystem or pathway that their identifiers have in BiGG, VMH, KEGG or MetaCyc, so a group may be only a fragment of its pathway.

reaction | equation | compartment | EC | gene rule | PMID
rxn05516_c0: Cadmium-translocating P-type ATPase | H2O [cytosol] + ATP [cytosol] + Cd2+ [cytosol] → ADP [cytosol] + Phosphate [cytosol] + H+ [cytosol] + Cd2+ [extracellular space] | several | 3.6.3.3, 3.6.3.46, 3.A.3.-.- | CM240_RS07710 and CM240_RS00105 and CM240_RS11550 | -
rxn05555_c0: iron (II) transport via ABC system | H2O [cytosol] + ATP [cytosol] + Fe2+ [extracellular space] → ADP [cytosol] + Phosphate [cytosol] + H+ [cytosol] + Fe2+ [cytosol] | several | - | CM240_RS00520 and CM240_RS01455 and CM240_RS03615 | -
rxn05145_c0: phosphate-transporting ATPase | H2O [cytosol] + ATP [cytosol] + Phosphate [extracellular space] ⇌ ADP [cytosol] + 2 Phosphate [cytosol] + H+ [cytosol] | several | 3.6.3.27, 3.A.1.7.-, 7.3.2.1 | CM240_RS09585 and CM240_RS09580 and CM240_RS09590 and CM240_RS09575 | -
rxn05150_c0: zinc transport via ABC system | H2O [cytosol] + ATP [cytosol] + Zn2+ [extracellular space] → ADP [cytosol] + Phosphate [cytosol] + Zn2+ [cytosol] + H+ [cytosol] | several | 3.A.1.15.-, 7.2.2.s | CM240_RS00835 and CM240_RS00215 and CM240_RS00840 | -
rxn05153_c0: sulfate-transporting ATPase | H2O [cytosol] + ATP [cytosol] + Sulfate [extracellular space] → ADP [cytosol] + Phosphate [cytosol] + Sulfate [cytosol] + H+ [cytosol] | several | 3.6.3.25 | CM240_RS13800 and CM240_RS13785 and CM240_RS13790 and CM240_RS13795 | -
rxn05195_c0: ATP phosphohydrolase (ferric-ion-transporting) | H2O [cytosol] + ATP [cytosol] + fe3 [extracellular space] → ADP [cytosol] + Phosphate [cytosol] + H+ [cytosol] + fe3 [cytosol] | several | 3.6.3.30, 7.2.2.e | - | -
rxn10343_c0: Mercury (Hg+2) ABC transporter | H2O [cytosol] + ATP [cytosol] + Hg2+ [cytosol] → ADP [cytosol] + Phosphate [cytosol] + H+ [cytosol] + Hg2+ [extracellular space] | several | - | CM240_RS07710 and CM240_RS00105 and CM240_RS11550 | -
rxn05176_c0: thiosulfate transport via ABC system | H2O [cytosol] + ATP [cytosol] + H2S2O3 [extracellular space] → ADP [cytosol] + Phosphate [cytosol] + H+ [cytosol] + H2S2O3 [cytosol] | several | 3.6.3.25, 7.3.2.d | CM240_RS13785 or CM240_RS13800 | -

Genes: CM240_RS07710, CM240_RS00105, CM240_RS11550, CM240_RS00520, CM240_RS01455, CM240_RS03615, CM240_RS09585, CM240_RS09580, CM240_RS09590, CM240_RS09575, CM240_RS00835, CM240_RS00215, CM240_RS00840, CM240_RS13800, CM240_RS13785, CM240_RS13790, CM240_RS13795